SGB_006 (petemeng/metagenomics-best-practices): choline degradation I
Organism: an organism or community that the file does not name
4 reactions and 7 genes.

reaction | equation | compartment | EC | gene rule | PMID
Choline:(PQQ) 1-oxidoreductase | Choline + Pyrroloquinoline-quinone → Betaine aldehyde + PQQH2 | cytosol | 1.1.99.1 | SGB_006__k141_56114_2 | -
p-cumic alcohol:NAD+ oxidoreductase | H2O + Betaine aldehyde + NAD → 2 H+ + NADH + BET | cytosol | 1.2.1.8 | SGB_006__k141_14579_1 or SGB_006__k141_37182_3 or SGB_006__k141_39141_5 or SGB_006__k141_42288_2 or SGB_006__k141_51712_1 or SGB_006__k141_51712_3 or SGB_006__k141_56114_2 | -
p-Cumic alcohol:NADP+ oxidoreductase | H2O + Betaine aldehyde + NADP ⇌ 2 H+ + NADPH + BET | cytosol | 1.2.1.8 | SGB_006__k141_14579_1 or SGB_006__k141_37182_3 or SGB_006__k141_39141_5 or SGB_006__k141_42288_2 or SGB_006__k141_51712_1 or SGB_006__k141_51712_3 or SGB_006__k141_56114_2 | -
Choline 1-oxidoreductase | H2O + Betaine aldehyde + Pyrroloquinoline-quinone → H+ + BET + PQQH2 | cytosol | 1.1.99.1 | SGB_006__k141_56114_2 | -